Tricarboxylic acid cycle and glyoxylate/dicarboxylate metabolism in Homo sapiens
Subsystem of blankName (saracardoso/Metabolic_Models), a genome-scale metabolic model of Homo sapiens. It holds 47 reactions and 53 genes.

- H+ + oxalosuccinate -> AKG + CO2 in the cytosol. MAR04111 (EC 1.1.1.42), encoded by IDH1 or IDH2. PMID 16489927, 9866202. Closed in the default model.
- H+ + oxalosuccinate -> AKG + CO2 in the mitochondria. MAR04112 (EC 1.1.1.42), encoded by IDH1 or IDH2. PMID 16489927, 9866202. Closed in the default model.
- AKG + H+ + thiamin-PP -> 3-carboxy-1-hydroxypropyl-ThPP + CO2 in the mitochondria. MAR04209 (EC 1.2.4.2), encoded by OGDH or DHTKD1 or OGDHL. PMID 10676873, 3207422. Closed in the default model.
- 3-carboxy-1-hydroxypropyl-ThPP + lipoamide -> S-succinyldihydrolipoamide + thiamin-PP in the mitochondria. MAR06413 (EC 1.2.4.2), encoded by OGDH or DHTKD1 or OGDHL. PMID 10676873. Closed in the default model.
- CoA + S-succinyldihydrolipoamide -> dihydrolipoamide + succinyl-CoA in the mitochondria. MAR06414 (EC 2.3.1.61), encoded by DLST. PMID 8076640, 9620315. Closed in the default model.
- acetoacetate + succinyl-CoA -> acetoacetyl-CoA + succinate in the mitochondria. MAR03787 (EC 2.8.3.5), encoded by OXCT1 or OXCT2. PMID 8751852. Closed in the default model.
- CoA + GTP + succinate <-> GDP + Pi + succinyl-CoA in the mitochondria. MAR04147 (EC 6.2.1.4), encoded by (SUCLG1 and SUCLG2) or (SUCLA2 and SUCLG1). PMID 2943604, 3422742, 3956747, 9765291.
- ADP + Pi + succinyl-CoA <-> ATP + CoA + succinate in the mitochondria. MAR04152 (EC 6.2.1.5), encoded by (SUCLG1 and SUCLG2) or (SUCLA2 and SUCLG1). PMID 2943604, 3956747, 9765291.
- fumarate + ubiquinol <-> succinate + ubiquinone in the mitochondria. MAR04652 (EC 1.3.5.1), encoded by SDHA and SDHB and SDHC and SDHD. PMID 2843227.
- FADH2 + fumarate <-> FAD + succinate in the mitochondria. MAR08743 (EC 1.3.5.1), encoded by SDHA and SDHB and SDHC and SDHD.
- AKG + CoA + NAD+ -> CO2 + NADH + succinyl-CoA in the mitochondria. MAR05297 (EC 1.2.4.2), encoded by DLD and OGDH and DLST. PMID 18004749, 18206986, 3207422.
- AKG + H+ + lipoamide -> CO2 + S-succinyldihydrolipoamide in the mitochondria. MAR06411 (EC 1.2.4.2), encoded by OGDH or DHTKD1 or OGDHL. PMID 10676873. Closed in the default model.
- H+ + oxalosuccinate -> AKG + CO2 in the peroxisome. MAR04113 (EC 1.1.1.42), encoded by IDH1 or IDH2. PMID 16489927, 9866202. Closed in the default model.
- ATP + citrate + CoA -> acetyl-CoA + ADP + OAA + Pi in the cytosol. MAR04149 (EC 2.3.3.8), encoded by ACLY. PMID 1371749, 7417478.
- H+ + NADH + OAA <-> malate + NAD+ in the cytosol. MAR04139 (EC 1.1.1.37), encoded by MDH1 or MDH1B. PMID 6625603, 7305925.
- fumarate + H2O <-> malate in the cytosol. MAR04408 (EC 4.2.1.2), encoded by FH. PMID 7287666.
- fumarate + H2O -> malate in the mitochondria. MAR04410 (EC 4.2.1.2), encoded by FH. PMID 7287666. Closed in the default model.
- H+ + NADH + OAA <-> malate + NAD+ in the mitochondria. MAR04141 (EC 1.1.1.37), encoded by MDH2. PMID 6625603, 7305925.
- citrate -> isocitrate in the cytosol. MAR04454 (EC 4.2.1.3), encoded by ACO1 or IREB2. PMID 15263083, 16511074. Closed in the default model.
- isocitrate + NADP+ -> AKG + CO2 + NADPH in the cytosol. MAR00710 (EC 1.1.1.42), encoded by IDH1 or IDH2. PMID 10521434, 15173171. Closed in the default model.
- cis-aconitate + H2O -> citrate in the mitochondria. MAR04458 (EC 4.2.1.3), encoded by ACO2 or ACO1. PMID 15263083, 16511074. Closed in the default model.
- citrate + CoA + H+ <-> acetyl-CoA + H2O + OAA in the mitochondria. MAR04145 (EC 2.3.3.1, 2.3.3.3), encoded by CS. PMID 12549038.
- citrate -> isocitrate in the mitochondria. MAR04456 (EC 4.2.1.3), encoded by ACO2 or ACO1. PMID 15263083, 16511074. Closed in the default model.
- isocitrate + NAD+ -> AKG + CO2 + NADH in the mitochondria. MAR03957 (EC 1.1.1.41), encoded by IDH3G or IDH3B or IDH3A.
- isocitrate + NADP+ -> AKG + CO2 + NADPH in the mitochondria. MAR03958 (EC 1.1.1.42), encoded by IDH1 or IDH2. Closed in the default model.
- citrate -> acetate + OAA in the mitochondria. MAR05294 (EC 4.1.-.-), encoded by CLYBL. PMID 11741334. Closed in the default model.
- H+ + hydroxypyruvate + NADPH -> glycerate + NADP+ in the cytosol. MAR04465 (EC 1.1.1.79, 1.1.1.81), encoded by GRHPR. PMID 2689175, 4835376, 8120891, 9463747.
- ATP + glycerate -> 2-phospho-D-glycerate + ADP + H+ in the cytosol. MAR08781, no gene assigned. Closed in the default model.
- H+ + NADPH + oxalosuccinate -> isocitrate + NADP+ in the cytosol. MAR04585 (EC 1.1.1.42), encoded by IDH1 or IDH2. PMID 10521434, 16489927, 9866202. Closed in the default model.
- H+ + NADPH + oxalosuccinate -> isocitrate + NADP+ in the mitochondria. MAR04586 (EC 1.1.1.42), encoded by IDH1 or IDH2. PMID 10521434, 16489927, 9866202. Closed in the default model.
- H+ + NADPH + oxalosuccinate -> isocitrate + NADP+ in the peroxisome. MAR04587 (EC 1.1.1.42), encoded by IDH1 or IDH2. PMID 10521434, 16489927, 9866202. Closed in the default model.
- H+ + NADH + oxalosuccinate -> isocitrate + NAD+ in the mitochondria. MAR04588 (EC 1.1.1.42), encoded by IDH1 or IDH2. PMID 10521434, 16489927, 18484410, 9866202. Closed in the default model.
- cis-aconitate + H2O -> isocitrate in the mitochondria. MAR04589 (EC 4.2.1.3), encoded by ACO2 or ACO1. PMID 15263083, 16511074. Closed in the default model.
- glycolate + O2 -> glyoxalate + H2O2 in the peroxisome. MAR07706 (EC 1.1.3.15), encoded by HAO1 or HAO2. Closed in the default model.
- glyoxalate + H2O + O2 -> H+ + H2O2 + oxalate in the peroxisome. MAR07704 (EC 1.1.3.15), encoded by HAO1 or HAO2. Closed in the default model.
- ATP + D-xylulose -> ADP + D-xylulose-1-phosphate + H+ in the cytosol. MAR08772 (EC 2.7.1.3), encoded by KHK. Closed in the default model.
- D-xylulose-1-phosphate -> DHAP + glycolaldehyde in the cytosol. MAR08773 (EC 4.1.2.13), encoded by ALDOC or ALDOB or ALDOA or LOC112694756. Closed in the default model.
- glycolaldehyde + H2O + NAD+ -> glycolate + 2 H+ + NADH in the cytosol. MAR08775 (EC 1.2.1.4, 1.2.1.5), encoded by ALDH3B1 or ALDH3A2 or ALDH3A1 or ALDH3B2 or ALDH9A1 or ALDH7A1 or ALDH1A3.
- H+ + hydroxypyruvate -> CO2 + glycolaldehyde in the cytosol. MAR08774, no gene assigned.
- H+ + hydroxypyruvate -> CO2 + glycolaldehyde in the mitochondria. MAR08777, no gene assigned. Closed in the default model.
- glycolaldehyde + H2O + NAD+ -> glycolate + 2 H+ + NADH in the mitochondria. MAR08778 (EC 1.2.1.3), encoded by ALDH3A2 or ALDH2 or ALDH1B1 or ALDH9A1 or ALDH7A1. Closed in the default model.
- glyoxalate + H+ + NADPH -> glycolate + NADP+ in the mitochondria. MAR08779, encoded by GRHPR.
- glyoxalate + H2O + NAD+ -> 2 H+ + NADH + oxalate in the cytosol. MAR08780 (EC 1.1.1.27), encoded by LDHB or UEVLD or LDHC or LDHAL6A or LDHD or LDHAL6B.
- H+ + hydroxypyruvate + NADH -> glycerate + NAD+ in the cytosol. MAR08782 (EC 1.1.1.79, 1.1.1.81), encoded by GRHPR.
- 3 H+ + 2 hydroxypyruvate + NADH -> NAD+ + 2 (S)-Glycerate in the cytosol. Hydroxypyruvate Reductase (NADH) (EC 1.1.1.27), encoded by (LDHB and LDHA) or LDHB or LDHA or LDHC or LDHAL6A or LDHD or LDHAL6B. PMID 14635115, 5635456.
- NAD+ + malate <-> H+ + NADH + OAA in the peroxisome. Malate Dehydrogenase, Peroxisomal, no gene assigned. PMID 17173541.
- citrate -> acetate + OAA in the cytosol. Citrate Lyase (EC 4.1.3.6), encoded by CLYBL. PMID 11741334. Closed in the default model.

Genes: IDH1, IDH2, OXCT1, OXCT2, IDH3G, IDH3B, IDH3A, MDH1, MDH1B, MDH2, CS, SUCLG1, SUCLG2, SUCLA2, ACLY, OGDH, DHTKD1, OGDHL, FH, ACO1, IREB2, ACO2, GRHPR, SDHA, SDHB, SDHC, SDHD, CLYBL, DLD, DLST, HAO1, HAO2, KHK, ALDOC, ALDOB, ALDOA, LOC112694756, ALDH3B1, ALDH3A2, ALDH3A1, ALDH3B2, ALDH9A1, ALDH7A1, ALDH1A3, ALDH2, ALDH1B1, LDHB, UEVLD, LDHC, LDHAL6A, LDHD, LDHAL6B, LDHA